One subsystem of YL27 (AGStecher/OMM12-Resource), a genome-scale metabolic model of an organism or community that the file does not name: 15 reactions and 4 genes.

- H2O + CELB -> 2 beta-D-Glucose in the cytosol. cellobiose glucohydrolase (EC 3.2.1.21), encoded by QQR08785_1 or QQR08886_1 or QQR10383_1 or QQR10392_1.
- H2O + CELB -> 2 D-Glucose in the cytosol. cellobiose glucohydrolase (EC 3.2.1.21), encoded by QQR08785_1 or QQR08886_1 or QQR10383_1 or QQR10392_1.
- H2O + alpha-Methyl-D-glucoside <-> D-Glucose + Methanol in the cytosol. beta-glucosidase (methyl-alpha-D-glucoside) (EC 3.2.1.21), encoded by QQR08785_1 or QQR08886_1 or QQR10383_1 or QQR10392_1.
- H2O + beta-Methylglucoside <-> D-Glucose + Methanol in the cytosol. beta-glucosidase (EC 3.2.1.21), encoded by QQR08785_1 or QQR08886_1 or QQR10383_1 or QQR10392_1.
- H2O + beta-D-Glucosyl-2-coumarinate -> D-Glucose + 2-Coumarinate in the cytosol. beta-D-Glucosyl-2-coumarinate glucohydrolase (EC 3.2.1.21), encoded by QQR08785_1 or QQR08886_1 or QQR10383_1 or QQR10392_1.
- H2O + D-Glucoside -> D-Glucose + ROH in the cytosol. D-Glucoside glucohydrolase (EC 3.2.1.21), encoded by QQR08785_1 or QQR08886_1 or QQR10383_1 or QQR10392_1.
- H2O + Cyanoglycoside -> D-Glucose + Cyanohydrin in the cytosol. Cyanoglycoside glucohydrolase (EC 3.2.1.21), encoded by QQR08785_1 or QQR08886_1 or QQR10383_1 or QQR10392_1.
- H2O + beta-Cellobiose -> 2 beta-D-Glucose in the cytosol. cellobiose glucohydrolase (EC 3.2.1.21), encoded by QQR08785_1 or QQR08886_1 or QQR10383_1 or QQR10392_1.
- H2O + alpha-Cellobiose -> 2 ALPHA-D-GLUCOSE in the cytosol. cellobiose glucohydrolase (EC 3.2.1.21), encoded by QQR08785_1 or QQR08886_1 or QQR10383_1 or QQR10392_1.
- H2O + Cyanoglycoside -> beta-D-Glucose + Cyanohydrin in the cytosol. Cyanoglycoside glucohydrolase (EC 3.2.1.21), encoded by QQR08785_1 or QQR08886_1 or QQR10383_1 or QQR10392_1.
- H2O + Cyanoglycoside -> Cyanohydrin + ALPHA-D-GLUCOSE in the cytosol. Cyanoglycoside glucohydrolase (EC 3.2.1.21), encoded by QQR08785_1 or QQR08886_1 or QQR10383_1 or QQR10392_1.
- H2O + beta-D-Glucosyl-2-coumarinate -> beta-D-Glucose + 2-Coumarinate in the cytosol. beta-D-Glucosyl-2-coumarinate glucohydrolase (EC 3.2.1.21), encoded by QQR08785_1 or QQR08886_1 or QQR10383_1 or QQR10392_1.
- H2O + beta-D-Glucosyl-2-coumarinate -> 2-Coumarinate + ALPHA-D-GLUCOSE in the cytosol. beta-D-Glucosyl-2-coumarinate glucohydrolase (EC 3.2.1.21), encoded by QQR08785_1 or QQR08886_1 or QQR10383_1 or QQR10392_1.
- H2O + Cellulose -> beta-D-Glucose in the cytosol. 1,4-beta-D-Glucan glucohydrolase (EC 3.2.1.21), encoded by QQR08785_1 or QQR08886_1 or QQR10383_1 or QQR10392_1.
- 499 H2O + Cellulose-e0 -> 500 D-Glucose in the extracellular space. Extracellular cellulose degradation (EC 3.2.1.21), encoded by QQR08785_1 or QQR08886_1 or QQR10383_1 or QQR10392_1.

Subsystem: alpha-tomatine degradation